Genome-scale model of Yarrowia lipolytica W29 (yhong075-sketch/iyali26_gem): Reactions with no subsystem (part 1 of 11)
Organism: Yarrowia lipolytica
1245 reactions and 61 genes.

reaction | equation | compartment | EC | gene rule | PMID
R564: NAD diphosphatase | NAD + H2O -> AMP + NMN | peroxisome | 3.6.1.22 | YALI1_F11635g | -
R569: NAD synthase | ATP + H2O + deamido-NAD(+) + L-glutamine -> AMP + diphosphate + NAD + L-glutamate | nucleus | 6.3.5.1 | YALI1_A21156g | -
R579: nicotinamide-nucleotide adenylyltransferase | ATP + NMN -> diphosphate + NAD | nucleus | 2.7.7.1, 2.7.7.18 | COBRAProtein538 or YALI1_A20611g | -
R586: nucleoside diphosphatase | H2O + UDP -> phosphate + UMP | Golgi apparatus | 3.6.1.42 | YALI1_C25093g | -
R_NDP7g: Nucleoside-diphosphatase (UDP), Golgi apparatus | UDP + H2O <-> UMP + phosphate | Golgi apparatus | 3.1.3.2 | COBRAProtein94 | -
R602: nucleoside-diphosphatase (GDP), Golgi | GDP + H2O -> phosphate + GMP | Golgi apparatus | 3.6.1.42 | YALI1_C25093g | -
R669: poylamine oxidase | H2O + oxygen + spermine -> 3-aminopropanal + hydrogen peroxide + spermidine | cytoplasm | 1.5.3.16 | YALI1_B30275g | -
R1324: spermidine acetyltransferase | acetyl-CoA + spermidine + 2 H+_p+1 -> coenzyme A + N(1)-acetylspermidine | cytoplasm | 2.3.1.57 | - | -
R666: polyamine oxidase | H2O + oxygen + N(1)-acetylspermidine -> 3-aminopropanal + hydrogen peroxide + N-acetylputrescine + 2 H+_p+1 | cytoplasm | - | YALI1_B30275g | -
R970: 4-amino-5-hydroxymethyl-2-methylpyrimidine synthetase | 2 H+_p+1 + 5'-phosphoribosyl-5-aminoimidazole -> phosphate + 4-amino-5-hydroxymethyl-2-methylpyrimidine + glycolaldehyde | cytoplasm | - | - | -
R1078: ATP deamination | H+_p+1 + H2O + ATP -> ammonium + ITP | cytoplasm | - | - | -
R1079: dATP deamination | H+_p+1 + H2O + dATP -> ammonium + dITP | cytoplasm | - | - | -
R1080: ADP deamination | H+_p+1 + H2O + ADP -> ammonium + IDP | cytoplasm | - | - | -
R1081: dADP deamination | H+_p+1 + H2O + dADP -> ammonium + dIDP | cytoplasm | - | - | -
R1095: diamine transaminase | acetyl-CoA + spermine + 3 H+_p+1 -> coenzyme A + N(1)-acetylspermine | cytoplasm | 2.3.1.57 | - | -
R668: poylamine oxidase | H2O + oxygen + N(1)-acetylspermine -> 3-aminopropanal + hydrogen peroxide + N(1)-acetylspermidine + H+_p+1 | cytoplasm | 1.5.3.16 | YALI1_B30275g | -
R1195: L-2-amino-3-oxobutanoate decarboxylation (spontaneous) | H+_p+1 + L-2-amino-3-oxobutanoate -> carbon dioxide + aminoacetone | cytoplasm | 1.1.1.381 | - | -
R1252: methylglyoxal synthase | dihydroxyacetone phosphate + 2 H+_p+1 -> phosphate + methylglyoxal | cytoplasm | 4.2.3.3 | - | -
R1307: pyrimidine phosphatase | H2O + 5-amino-6-(5-phosphoribitylamino)uracil + 2 H+_p+1 -> phosphate + 5-amino-6-(D-ribitylamino)uracil | cytoplasm | - | - | -
R1343: thiazole phosphate synthesis (ribose 5-phosphate) | H+_p+1 + L-glycine + L-cysteine + O-acetyl-L-homoserine + ribose-5-phosphate -> pyruvate + 3 H2O + ammonium + carbon dioxide + gamma-aminobutyrate + acetate + 4-methyl-5-(2-phosphonooxyethyl)thiazole | cytoplasm | 2.4.2.60 | COBRAProtein875 | -
R1344: thiazole phosphate synthesis (xylulose 5-phosphate) | H+_p+1 + L-glycine + L-cysteine + O-acetyl-L-homoserine + D-xylulose 5-phosphate -> pyruvate + 3 H2O + ammonium + carbon dioxide + gamma-aminobutyrate + acetate + 4-methyl-5-(2-phosphonooxyethyl)thiazole | cytoplasm | - | - | -
R1376: spontaneous 2-amino-3-carboxymuconate-6-semialdehyde to quinolinate | 2-amino-3-carboxymuconate-6-semialdehyde + H+_p+1 -> H2O + quinolinate | cytoplasm | - | - | -
R_ALCDH_nadp_hi: ALCDH nadp hi | ethanol + NADP(+)_C21H28N7O17P3 <-> H+_p+1 + NADPH + acetaldehyde | cytoplasm | 1.1.1.1 | COBRAProtein119 or COBRAProtein122 or COBRAProtein123 | -
R_CYST_II: CYST II | 3-phospho-serine + hydrogen sulfide + 3 H+_p+1 <-> L-cysteine + phosphate | cytoplasm | 2.5.1.47 | COBRAProtein257 | -
newBiom | 17.05 H2O [cytoplasm] + 0.29902 L-glutamate [cytoplasm] + 0.05023 L-methionine [cytoplasm] + 0.04558 AMP [cytoplasm] + 0.00357 dAMP [cytoplasm] + 0.04558 GMP [cytoplasm] + 0.04429 CMP [cytoplasm] + 0.45457 L-alanine [cytoplasm] + 0.10443 L-glutamine [cytoplasm] + 17.05 ATP [cytoplasm] + 0.05953 UMP [cytoplasm] + 0.29476 L-aspartate [cytoplasm] + 0.28772 L-glycine [cytoplasm] + 0.02814 trehalose [cytoplasm] + 0.15922 L-arginine [cytoplasm] + 0.10076 L-asparagine [cytoplasm] + 0.00149 zymosterol [cytoplasm] + 0.18369 L-serine [cytoplasm] + 0.00654 L-cysteine [cytoplasm] + 0.00238 dCMP [cytoplasm] + 0.00238 dGMP [cytoplasm] + 0.00357 dTMP [cytoplasm] + 0.51372 glycogen [cytoplasm] + 0.06569 L-histidine [cytoplasm] + 0.19092 L-isoleucine [cytoplasm] + 0.16318 L-proline [cytoplasm] + 0.18964 L-threonine [cytoplasm] + 0.02814 L-tryptophan [cytoplasm] + 0.29367 L-leucine [cytoplasm] + 0.28356 L-lysine [cytoplasm] + 0.13267 L-phenylalanine [cytoplasm] + 0.01982 sulphate [cytoplasm] + 0.10106 L-tyrosine [cytoplasm] + 0.00069 ergosterol [cytoplasm] + 0.26216 L-valine [cytoplasm] + 1.12434 (1-3)-beta-D-glucan [cytoplasm] + 0.80045 mannan [cytoplasm] + 0.0019 phosphatidyl-L-serine [ER membrane] + 0.059 triglyceride [lipid particle] + 0.004777 1-phosphatidyl-1D-myo-inositol [ER membrane] + 0.0038 phosphatidylethanolamine [lipid particle] + 0.0057 phosphatidylcholine [lipid particle] + 0.000943 phosphatidate [lipid particle] -> 17.05 H+_p+1 [cytoplasm] + 17.05 phosphate [cytoplasm] + 17.05 ADP [cytoplasm] + biomass [cytoplasm] | several | - | - | - Closed in the default model.
r0210: L-Serine hydro-lyase (adding homocysteine) Glycine, serine and threonine metabolism EC:4.2.1.22 | hydrogen sulfide + H+_p+1 + L-serine <-> L-cysteine + H2O | cytoplasm | 4.2.1.22 | COBRAProtein253 | -
R_CYSS_m: CYSS m | hydrogen sulfide [cytoplasm] + O-acetyl-L-serine [cytoplasm] <-> acetate [mitochondria] + L-cysteine [cytoplasm] | several | 2.5.1.47 | COBRAProtein257 | -
R1708: succinyl-CoA:acetate CoA transferase | succinyl-CoA + acetate <-> acetyl-CoA + succinate | mitochondria | 3.1.2.1 | COBRAProtein87 | -
R_MDHy: MDHy | (S)-malate + NADP(+)_C21H28N7O17P3 <-> H+_p+1 + oxaloacetate + NADPH | cytoplasm | 1.1.1.37 | COBRAProtein481 | -
r0242: Glycerone phosphate phosphohydrolase (alkaline optimum) EC:3.1.3.1 | Dihydroxy-Acetone + phosphate <-> dihydroxyacetone phosphate + H2O + 2 H+_p+1 | cytoplasm | 3.1.3.2 | COBRAProtein94 | -
R1377: alcohol dehydrogenase, (acetaldehyde to ethanol) | NADH + acetaldehyde -> NAD + ethanol | cytoplasm | 1.1.1.1 | COBRAProtein119 or YALI1_A16292g or YALI1_D33961g or COBRAProtein122 or COBRAProtein123 | -
R_CAT2p: Catalase A, peroxisomal (ethanol) | ethanol [cytoplasm] + hydrogen peroxide [peroxisome] -> acetaldehyde [cytoplasm] + 2 H2O [peroxisome] | several | 1.11.1.6 | COBRAProtein227 | -
R696: reduced glutathione via ABC system | H2O [cytoplasm] + ATP [cytoplasm] + glutathione [cytoplasm] -> H+_p+1 [cytoplasm] + phosphate [cytoplasm] + ADP [cytoplasm] + glutathione [vacuole] | several | 7.4.2.10 | COBRAProtein601 or YALI1_F15961g | - Closed in the default model.
R707: ribonucleotide reductase | ADP + TRX1 -> H2O + dADP + TRX1-disulphide | nucleus | 1.17.4.1 | YALI1_D04261g or YALI1_F39330g or YALI1_B05072g | -
R709: ribonucleotide reductase | TRX1 + CDP -> H2O + TRX1-disulphide + dCDP | nucleus | 1.17.4.1 | YALI1_D04261g or YALI1_F39330g or YALI1_B05072g | -
R711: ribonucleotide reductase | TRX1 + GDP -> H2O + TRX1-disulphide + dGDP | nucleus | 1.17.4.1 | YALI1_D04261g or YALI1_F39330g or YALI1_B05072g | -
R746: taurcholate via ABC system | H2O [cytoplasm] + ATP [cytoplasm] + taurocholic acid [cytoplasm] -> H+_p+1 [cytoplasm] + phosphate [cytoplasm] + ADP [cytoplasm] + taurocholic acid [vacuole] | several | - | YALI1_E17258g | - Closed in the default model.
R750: thiamin diphosphatase | 2 H2O + TDP -> 2 phosphate + H+_p+1 + thiamine | extracellular | 3.1.3.2 | YALI1_C09285g or (YALI1_A12688g and COBRAProtein92 and YALI1_E38701g and COBRAProtein94 and YALI1_F30289g and YALI1_F33143g) | -
R777: UDP-glucose:ergosterol glucosyltransferase | UDP-D-glucose + ergosterol -> H+_p+1 + UDP + ergosterol 3-beta-D-glucoside | cytoplasm | 2.4.1.-, 2.4.1.173 | COBRAProtein653 | -
R782: UMP kinase | ATP + UMP <-> ADP + UDP | nucleus | 2.7.4.14, 2.7.4.22, 2.7.4.4 | YALI1_F12969g | -
R789: uridylate kinase (dUMP) | ATP + dUMP <-> ADP + dUDP | nucleus | 2.7.4.9, 2.7.4.13, 2.7.4.14, 2.7.4.4 | YALI1_F12969g | -
R989: 5-formethyltetrahydrofolate cyclo-ligase | ATP + 5-formyltetrahydrofolic acid -> phosphate + ADP + 5,10-methenyl-THF | mitochondria | 6.3.3.2 | YALI1_D01489g | -
R990: 5-formyltetrahydrofolate:10-formyltetrahydrofolate isomerase | H2O + ATP + 5-formyltetrahydrofolic acid -> phosphate + ADP + 10-formyl-THF | cytoplasm | - | - | -
R1040: cholestenol delta-isomerase, lumped reaction | oxygen + S-adenosyl-L-methionine + zymosterol -> 2 H2O + S-adenosyl-L-homocysteine + ergosta-5,7,22,24(28)-tetraen-3beta-ol | cytoplasm | 5.3.3.5 | - | - Closed in the default model.
R1043: chorismate pyruvate lyase | chorismate -> pyruvate + 4-hydroxybenzoate | cytoplasm | 4.1.3.40 | - | -
R1048: CMP nucleosidase | H2O + CMP -> cytosine + ribose-5-phosphate | cytoplasm | 3.2.2.10 | - | -
R804: yUMP synthetase | uracil + ribose-5-phosphate <-> H2O + pseudouridine 5'-phosphate | cytoplasm | 5.4.99.-, 5.4.99.25 | YALI1_F24171g or YALI1_D33465g or COBRAProtein679 | -
R1097: dihydroneopterin triphosphate pyrophosphatase | H2O + 7,8-dihydroneopterin 3'-triphosphate -> diphosphate + 7,8-dihydroneopterin 3'-phosphate | cytoplasm | - | - | -
R1132: fructose-1-phosphate kinase | ATP + D-fructose 1-phosphate -> ADP + D-fructose 1,6-bisphosphate | cytoplasm | 2.7.1.11, 2.7.1.56 | - | -
R1154: guanosine kinase | ATP + guanosine -> GMP + ADP | cytoplasm | 2.7.1.73 | - | -
R1710: yeast 8 biomass pseudoreaction | 1.1348 (1-6)-beta-D-glucan [endosome] + 59.276 H2O [cytoplasm] + 0.046 AMP [cytoplasm] + 0.0036 dAMP [cytoplasm] + 0.046 GMP [cytoplasm] + 0.0447 CMP [cytoplasm] + 59.276 ATP [cytoplasm] + 0.0599 UMP [cytoplasm] + 0.4588 Ala-tRNA(Ala) [cytoplasm] + 0.0234 trehalose [cytoplasm] + 0.1607 Arg-tRNA(Arg) [cytoplasm] + 0.1017 Asn-tRNA(Asn) [cytoplasm] + 0.2975 Asp-tRNA(Asp) [cytoplasm] + 1e-06 chitin [cytoplasm] + 0.0066 Cys-tRNA(Cys) [cytoplasm] + 0.0024 dCMP [cytoplasm] + 0.0024 dGMP [cytoplasm] + 0.0036 dTMP [cytoplasm] + 0.5185 glycogen [cytoplasm] + 0.1054 Gln-tRNA(Gln) [cytoplasm] + 0.3018 Glu-tRNA(Glu) [cytoplasm] + 0.2904 Gly-tRNA(Gly) [cytoplasm] + 0.0663 His-tRNA(His) [cytoplasm] + 0.1927 Ile-tRNA(Ile) [cytoplasm] + 0.2964 Leu-tRNA(Leu) [cytoplasm] + 0.2862 Lys-tRNA(Lys) [cytoplasm] + 0.0507 Met-tRNA(Met) [cytoplasm] + 0.1339 Phe-tRNA(Phe) [cytoplasm] + 0.1647 Pro-tRNA(Pro) [cytoplasm] + 0.00099 riboflavin [cytoplasm] + 0.1854 Ser-tRNA(Ser) [cytoplasm] + 0.02 sulphate [cytoplasm] + 0.1914 Thr-tRNA(Thr) [cytoplasm] + 0.0284 Trp-tRNA(Trp) [cytoplasm] + 0.102 Tyr-tRNA(Tyr) [cytoplasm] + 0.2646 Val-tRNA(Val) [cytoplasm] + 1.1348 (1-3)-beta-D-glucan [cytoplasm] + 0.8079 mannan [cytoplasm] + lipid [cytoplasm] + 1e-06 heme a [cytoplasm] -> 59.305 H+_p+1 [cytoplasm] + 58.7 phosphate [cytoplasm] + 59.276 ADP [cytoplasm] + 0.4588 tRNA(Ala) [cytoplasm] + 0.1607 tRNA(Arg) [cytoplasm] + 0.1017 tRNA(Asn) [cytoplasm] + 0.2975 tRNA(Asp) [cytoplasm] + 0.0066 tRNA(Cys) [cytoplasm] + 0.1054 tRNA(Gln) [cytoplasm] + 0.3018 tRNA(Glu) [cytoplasm] + 0.2904 tRNA(Gly) [cytoplasm] + 0.0663 tRNA(His) [cytoplasm] + 0.1927 tRNA(Ile) [cytoplasm] + 0.2964 tRNA(Leu) [cytoplasm] + 0.2862 tRNA(Lys) [cytoplasm] + 0.0507 tRNA(Met) [cytoplasm] + 0.1339 tRNA(Phe) [cytoplasm] + 0.1647 tRNA(Pro) [cytoplasm] + 0.1854 tRNA(Ser) [cytoplasm] + 0.1914 tRNA(Thr) [cytoplasm] + 0.0284 tRNA(Trp) [cytoplasm] + 0.102 tRNA(Tyr) [cytoplasm] + 0.2646 tRNA(Val) [cytoplasm] + biomass [cytoplasm] | several | - | - | - Closed in the default model.